One subsystem of PR_BF_Cellulose (itsamit/BovineGut), a genome-scale metabolic model of an organism or community that the file does not name: 10 reactions and 11 genes.
The model file names no subsystems; reactions are grouped by the subsystem or pathway that their identifiers have in BiGG, VMH, KEGG or MetaCyc, so a group may be only a fragment of its pathway.

1. N-Acetyl-beta-alanine amidohydrolase, EC 3.5.1.21
   N-Acetyl-beta-alanine + H2O <-> beta-Alanine + Acetate  (c0bf)
   Genes: fig|6666666.1032887.peg.859

2. beta alanine 2 oxoglutarate aminotransferase, EC 2.6.1.19, 2.6.1.55
   2-Oxoglutarate + beta-Alanine <-> L-Glutamate + 3-Oxopropanoate  (c0bf)
   Genes: fig|6666666.1032887.peg.1385

3. 3 aminopropanal NAD plus oxidoreductase, EC 1.2.1.-, 1.2.1.19, 1.2.1.3
   NADH + 2 H+ + beta-Alanine <-> 3-Aminopropanal + H2O + NAD  (c0bf)
   Genes: fig|6666666.1032887.peg.4136

4. Pantoate beta alanine ligase AMP forming, EC 6.3.2.1
   Pantoate + ATP + beta-Alanine -> PPi + AMP + 2 H+ + PAN  (c0bf)
   Genes: fig|6666666.1032887.peg.835

5. beta alanyl CoA ammonia lyase acryloyl CoA forming, EC 4.3.1.6
   beta-Alanyl-CoA <-> Acrylyl-CoA + NH3  (c0bf)
   Genes: fig|6666666.1032887.peg.19

6. L aspartate 1 carboxy lyase beta alanine forming, EC 4.1.1.11, 4.1.1.15
   L-Aspartate + H+ -> CO2 + beta-Alanine  (c0bf)
   Genes: fig|6666666.1032887.peg.834 or fig|6666666.1032887.peg.2964 or fig|6666666.1032887.peg.772

7. beta alanyl CoA ammonia lyase acryloyl CoA forming, EC 4.3.1.6
   beta-Alanyl-CoA <-> Acrylyl-CoA + NH3  (c0pr)
   Genes: fig|6666666.670881.peg.2503

8. L aspartate 1 carboxy lyase beta alanine forming, EC 4.1.1.11, 4.1.1.15
   L-Aspartate + H+ -> CO2 + beta-Alanine  (c0pr)
   Genes: fig|6666666.670881.peg.2568

9. Pantoate beta alanine ligase AMP forming, EC 6.3.2.1
   ATP + beta-Alanine + Pantoate -> PPi + AMP + 2 H+ + PAN  (c0pr)
   Genes: fig|6666666.670881.peg.2567

10. beta-alanine:2-oxoglutarate aminotransferase, EC 2.6.1.19, 2.6.1.55
   2-Oxoglutarate + beta-Alanine <-> L-Glutamate + 3-Oxopropanoate  (c0pr)

Genes: fig|6666666.1032887.peg.859, fig|6666666.1032887.peg.1385, fig|6666666.1032887.peg.19, fig|6666666.1032887.peg.834, fig|6666666.1032887.peg.2964, fig|6666666.1032887.peg.772, fig|6666666.1032887.peg.4136, fig|6666666.1032887.peg.835, fig|6666666.670881.peg.2503, fig|6666666.670881.peg.2568, fig|6666666.670881.peg.2567

Subsystem: beta-Alanine metabolism